A KEGG organism pathway
Organism: Chlamydia trachomatis F/SWFPminus (Prokaryotes > Bacteria > Chlamydiota > Chlamydia)
The steps and any description are KEGG's general ones. This genome's genes are matched to them by orthology.

Reaction sequence 1:
Step 1: ADP => dADP. dADP + Thioredoxin disulfide + H2O <=> Thioredoxin + ADP (R02017, EC 1.17.4.1). Catalysed by ribonucleoside-diphosphate reductase alpha chain: nrdA (SWFP_9091); ribonucleoside-diphosphate reductase beta chain: nrdB (SWFP_9101).
Step 2: dADP <=> dATP. ATP + dADP <=> ADP + dATP (R01137, EC 2.7.4.6). Catalysed by nucleoside-diphosphate kinase: ndk (SWFP_5441).
Step 3: New starting compound: GDP => dGDP. dGDP + Thioredoxin disulfide + H2O <=> GDP + Thioredoxin (R02019, EC 1.17.4.1). Catalysed by ribonucleoside-diphosphate reductase alpha chain: nrdA; ribonucleoside-diphosphate reductase beta chain: nrdB.
Step 4: dGDP <=> dGTP. ATP + dGDP <=> ADP + dGTP (R01857, EC 2.7.4.6). Catalysed by nucleoside-diphosphate kinase: ndk.
Step 5: New starting compound: CDP => dCDP. dCDP + Thioredoxin disulfide + H2O <=> Thioredoxin + CDP (R02024, EC 1.17.4.1). Catalysed by ribonucleoside-diphosphate reductase alpha chain: nrdA; ribonucleoside-diphosphate reductase beta chain: nrdB.
Step 6: dCDP <=> dCTP. ATP + dCDP <=> ADP + dCTP (R02326, EC 2.7.4.6). Catalysed by nucleoside-diphosphate kinase: ndk.
Step 7: New starting compound: UDP <=> dUDP. dUDP + Thioredoxin disulfide + H2O <=> Thioredoxin + UDP (R02018, EC 1.17.4.1). Catalysed by ribonucleoside-diphosphate reductase alpha chain: nrdA; ribonucleoside-diphosphate reductase beta chain: nrdB.
Step 8: dUDP <=> dUTP. ATP + dUDP <=> ADP + dUTP (R02331, EC 2.7.4.6). Catalysed by nucleoside-diphosphate kinase: ndk.

Reaction sequence 2:
Step 1: UMP <=> UDP. ATP + UMP <=> ADP + UDP (R00158, EC 2.7.4.22). Catalysed by uridylate kinase: pyrH (SWFP_7391).
Step 2: UDP <=> UTP. ATP + UDP <=> ADP + UTP (R00156, EC 2.7.4.6). Catalysed by nucleoside-diphosphate kinase: ndk.
Step 3: UTP => CTP. ATP + UTP + Ammonia <=> ADP + Orthophosphate + CTP (R00571, EC 6.3.4.2). Catalysed by CTP synthase: pyrG (SWFP_1931). Alternatively: ATP + UTP + L-Glutamine + H2O <=> ADP + Orthophosphate + CTP + L-Glutamate (R00573, EC 6.3.4.2). Catalysed by CTP synthase: pyrG.
Step 4: CTP <=> CDP. ATP + CDP <=> ADP + CTP (R00570, EC 2.7.4.6). Catalysed by nucleoside-diphosphate kinase: ndk.

Reaction sequence 3 (genes listed for only part of it):
Step 1: UDP <=> dUDP. Reaction R02018 (nrdA, nrdB), as in step 7 of reaction sequence 1.
Step 2: dUDP <=> dUTP. Reaction R02331 (ndk), as in step 8 of reaction sequence 1.
Step 3: dUTP => dUMP. dUTP + H2O <=> dUMP + Diphosphate (R02100, EC 3.6.1.23). Catalysed by dUTP diphosphatase: dut (SWFP_3111).
Step 4: dUMP => dTMP. Reaction R02101 or R06613. No gene is listed for this step.
Step 5: dTMP => dTDP. ATP + dTMP <=> ADP + dTDP (R02094, EC 2.7.4.9). Catalysed by dTMP kinase: tdk (SWFP_1981).
Step 6: dTDP <=> dTTP. ATP + dTDP <=> ADP + dTTP (R02093, EC 2.7.4.6). Catalysed by nucleoside-diphosphate kinase: ndk.

Reaction sequence 4 (genes listed for only part of it):
Step 1: AMP => IMP. Reaction R00181. No gene is listed for this step.
Step 2: IMP => Inosine. IMP + H2O <=> Inosine + Orthophosphate (R01126, EC 3.1.3.5). Catalysed by 5'/3'-nucleotidase: surE (SWFP_2301).
Step 3: From the substrate of step 1: AMP => Adenosine. AMP + H2O <=> Adenosine + Orthophosphate (R00183, EC 3.1.3.5). Catalysed by 5'/3'-nucleotidase: surE.
Step 4: Adenosine => Inosine. Adenosine + H2O <=> Inosine + Ammonia (R01560, EC 3.5.4.4). Catalysed by purine-nucleoside/S-methyl-5'-thioadenosine phosphorylase / adenosine deaminase: SWFP_0601.
Step 5: Inosine <=> Hypoxanthine. Inosine + Orthophosphate <=> Hypoxanthine + alpha-D-Ribose 1-phosphate (R01863, EC 2.4.2.1). Catalysed by purine-nucleoside/S-methyl-5'-thioadenosine phosphorylase / adenosine deaminase: SWFP_0601.
Step 6: Hypoxanthine => Xanthine. Reaction R01768 or R01769. No gene is listed for this step.
Step 7: Xanthine => Urate. Reaction R02103 or R02107. No gene is listed for this step.

Reaction sequence 5 (genes listed for only part of it):
Step 1: IMP => N6-(1,2-Dicarboxyethyl)-AMP. Reaction R01135. No gene is listed for this step.
Step 2: N6-(1,2-Dicarboxyethyl)-AMP => AMP. Reaction R01083. No gene is listed for this step.
Step 3: AMP <=> ADP. ATP + AMP <=> 2 ADP (R00127, EC 2.7.4.3). Catalysed by adenylate kinase: adk (SWFP_1341).
Step 4: ADP <=> ATP. ATP + NDP <=> ADP + Nucleoside triphosphate (R00331, EC 2.7.4.6). Catalysed by nucleoside-diphosphate kinase: ndk.

Reaction sequence 6 (genes listed for only part of it):
Step 1: IMP => Xanthosine 5'-phosphate. Reaction R01130. No gene is listed for this step.
Step 2: Xanthosine 5'-phosphate => GMP. Reaction R01230 or R01231. No gene is listed for this step.
Step 3: GMP <=> GDP. ATP + GMP <=> ADP + GDP (R00332, EC 2.7.4.8). Catalysed by guanylate kinase: gmk (SWFP_0311).
Step 4: GDP <=> GTP. ATP + GDP <=> ADP + GTP (R00330, EC 2.7.4.6). Catalysed by nucleoside-diphosphate kinase: ndk.

Reaction sequence 7 (genes listed for only part of it):
Step 1: GMP => Guanosine. GMP + H2O <=> Guanosine + Orthophosphate (R01227, EC 3.1.3.5). Catalysed by 5'/3'-nucleotidase: surE.
Step 2: Guanosine <=> Guanine. Guanosine + Orthophosphate <=> Guanine + alpha-D-Ribose 1-phosphate (R02147, EC 2.4.2.1). Catalysed by purine-nucleoside/S-methyl-5'-thioadenosine phosphorylase / adenosine deaminase: SWFP_0601.
Step 3: Guanine => Xanthine. Reaction R01676. No gene is listed for this step.
Step 4: Xanthine => Urate. Reaction R02103 or R02107. No gene is listed for this step.

Further reactions:
AMP => Adenine. AMP + H2O <=> Adenine + D-Ribose 5-phosphate (R00182, EC 3.2.2.4). Catalysed by AMP nucleosidase: amn (SWFP_8251).
dGMP => Deoxyguanosine. dGMP + H2O <=> Deoxyguanosine + Orthophosphate (R01968, EC 3.1.3.5). Catalysed by 5'/3'-nucleotidase: surE.
dGMP <=> dGDP. ATP + dGMP <=> ADP + dGDP (R02090, EC 2.7.4.8). Catalysed by guanylate kinase: gmk.
UMP => Uridine. UMP + H2O <=> Uridine + Orthophosphate (R00963, EC 3.1.3.5). Catalysed by 5'/3'-nucleotidase: surE.
CMP => Cytidine. CMP + H2O <=> Cytidine + Orthophosphate (R00511, EC 3.1.3.5). Catalysed by 5'/3'-nucleotidase: surE.
CMP <=> CDP. ATP + CMP <=> ADP + CDP (R00512, EC 2.7.4.25). Catalysed by CMP/dCMP kinase: cmk (SWFP_4871).
dUMP => dUDP. ATP + dUMP <=> ADP + dUDP (R02098, EC 2.7.4.9). Catalysed by dTMP kinase: tdk.
dUMP => Deoxyuridine. dUMP + H2O <=> Deoxyuridine + Orthophosphate (R02102, EC 3.1.3.5). Catalysed by 5'/3'-nucleotidase: surE.
dCMP => Deoxycytidine. dCMP + H2O <=> Deoxycytidine + Orthophosphate (R01664, EC 3.1.3.5). Catalysed by 5'/3'-nucleotidase: surE.
dCMP <=> dCDP. ATP + dCMP <=> ADP + dCDP (R01665, EC 2.7.4.25). Catalysed by CMP/dCMP kinase: cmk.
dCTP => dUTP. dCTP + H2O <=> dUTP + Ammonia (R02325, EC 3.5.4.13). Catalysed by dCTP deaminase: dcd (SWFP_0421).
dTMP => Thymidine. dTMP + H2O <=> Thymidine + Orthophosphate (R01569, EC 3.1.3.5). Catalysed by 5'/3'-nucleotidase: surE.
dTTP => dTMP. dTTP + H2O <=> dTMP + Diphosphate (R11323, EC 3.6.1.-). Catalysed by nucleoside triphosphate pyrophosphatase: SWFP_3751.
Adenosine <=> Adenine. Adenosine + Orthophosphate <=> Adenine + alpha-D-Ribose 1-phosphate (R01561, EC 2.4.2.1). Catalysed by purine-nucleoside/S-methyl-5'-thioadenosine phosphorylase / adenosine deaminase: SWFP_0601.
Xanthosine 5'-phosphate => Xanthosine. Xanthosine 5'-phosphate + H2O <=> Xanthosine + Orthophosphate (R02719, EC 3.1.3.5). Catalysed by 5'/3'-nucleotidase: surE.
UTP => UMP. UTP + H2O <=> UMP + Diphosphate (R00662, EC 3.6.1.-). Catalysed by nucleoside triphosphate pyrophosphatase: SWFP_3751.
CTP => CMP. CTP + H2O <=> CMP + Diphosphate (R00515, EC 3.6.1.-). Catalysed by nucleoside triphosphate pyrophosphatase: SWFP_3751.
XTP => Xanthosine 5'-phosphate. XTP + H2O <=> Xanthosine 5'-phosphate + Diphosphate (R02720, EC 3.6.1.66). Catalysed by XTP/dITP diphosphohydrolase: SWFP_6541.
dIDP <=> dITP. ATP + dIDP <=> ADP + dITP (R03530, EC 2.7.4.6). Catalysed by nucleoside-diphosphate kinase: ndk.
dITP => 2'-Deoxyinosine 5'-phosphate. dITP + H2O <=> 2'-Deoxyinosine 5'-phosphate + Diphosphate (R03531, EC 3.6.1.66). Catalysed by XTP/dITP diphosphohydrolase: SWFP_6541.
2'-Deoxyinosine 5'-phosphate => Deoxyinosine. 2'-Deoxyinosine 5'-phosphate + H2O <=> Deoxyinosine + Orthophosphate (R12958, EC 3.1.3.5). Catalysed by 5'/3'-nucleotidase: surE.
IDP <=> ITP. ATP + IDP <=> ADP + ITP (R00722, EC 2.7.4.6). Catalysed by nucleoside-diphosphate kinase: ndk.
dAMP <=> dADP. ATP + dAMP <=> ADP + dADP (R01547, EC 2.7.4.3). Catalysed by adenylate kinase: adk.
dAMP => Deoxyadenosine. dAMP + H2O <=> Deoxyadenosine + Orthophosphate (R02088, EC 3.1.3.5). Catalysed by 5'/3'-nucleotidase: surE.

This pathway is Nucleotide metabolism - Chlamydia trachomatis F/SWFPminus.
KEGG pathway ctfw01232
Class: Pathway map

Modules complete in this genome:
Pyrimidine ribonucleotide biosynthesis, UMP => UDP/UTP,CDP/CTP (M00052)
Deoxyribonucleotide biosynthesis, ADP/GDP/CDP/UDP => dATP/dGTP/dCTP/dUTP (M00053)
